One subsystem of SRR9275402.asm1 (Gibbons-Lab/2021_microbiome_course_data), a genome-scale metabolic model of an organism or community that the file does not name: 7 reactions and 2 genes.
The model file names no subsystems; reactions are grouped by the subsystem or pathway that their identifiers have in BiGG, VMH, KEGG or MetaCyc, so a group may be only a fragment of its pathway.

reaction | equation | compartment | EC | gene rule | PMID
Betaine-aldehyde dehydrogenase | Betaine aldehyde + H2O + NADP+ -> Glycine betaine + 2 H+ + NADPH | cytosol | 1.2.1.8 | k141_372_295 | -
CHOLINE-SULFATASE-RXN | Choline sulfate + H2O -> Choline + H+ + Sulfate | cytosol | 3.1.6.6 | k141_372_311 | -
Carnitine 3 dehydrogenase | L-Carnitine + NAD+ -> 3 dehydrocarnitine + H+ + NADH | cytosol | - | - | -
3 oxoacid CoA transferase  Succinyl CoA dehydrocarnitine | 3 dehydrocarnitine + Succinyl-CoA -> 3 dehydrocarnitine coenzyme A + Succinate | cytosol | - | - | -
Glycine betaine CoA C acetyltransferase | CoA + 3 dehydrocarnitine coenzyme A <-> Acetyl-CoA + Glycine betaine coenzyme A | cytosol | - | - | -
Glycine betaine CoA thioesterase | Glycine betaine coenzyme A + H2O -> CoA + Glycine betaine + H+ | cytosol | - | - | -
Gamma glutamyl gamma aminobutyric acid dehydrogenase | Gamma-glutamyl-gamma-butyraldehyde + H2O + NAD+ <-> Gamma-glutamyl-gamma aminobutyric acid + 2 H+ + NADH | cytosol | - | - | -

Genes: k141_372_295, k141_372_311

Subsystem: Alternate Carbon and Nitrogen source, Amines and Polyamines Metabolism